One subsystem of 1828556.0 (lanl/friendlyNets), a genome-scale metabolic model of Butyricicoccus sp. N54.MGS-46: 3 reactions.
The model file names no subsystems; reactions are grouped by the subsystem or pathway that their identifiers have in BiGG, VMH, KEGG or MetaCyc, so a group may be only a fragment of its pathway.

reaction | equation | compartment | EC | gene rule | PMID
RXN-9277 | NADPH + O2 + H+ + 3-Octaprenyl-4-hydroxybenzoate => 3,4-dihydroxy-5-all-trans-octaprenylbenzoate + H2O + NADP | cytosol | 1.14.13.- | - | -
3-octaprenyl-4,5-dihydroxybenzoate methyltransferase | S-Adenosyl-L-methionine + 3,4-dihydroxy-5-all-trans-octaprenylbenzoate => S-Adenosyl-homocysteine + H+ + 3-(3,7,11,15,19,23-octamethyltetracosa-2,6,10,14,18,22-hexaenyl) -4-hydroxy-5-methoxy-benzoic acid | cytosol | 2.1.1.114 | - | -
RXN-9283 | 3-(3,7,11,15,19,23-octamethyltetracosa-2,6,10,14,18,22-hexaenyl) -4-hydroxy-5-methoxy-benzoic acid + H+ => CO2 + 2-Octaprenyl-6-methoxyphenol | cytosol | 4.1.1.- | - | -

Subsystem: ubiquinol-8 biosynthesis (eukaryotic)